Enterobacter-Hormaechei (paromita98/RECONSTRUCTION-OF-GENOME-SCALE-METABOLIC-MODEL): thioredoxin pathway
Organism: Enterobacter hormaechei
3 reactions and 1 gene.

- H+ + NADPH + trdox => NADP + trdrd in the cytosol. NADPH:oxidized-thioredoxin oxidoreductase (EC 1.8.1.9, 1.6.4.5), encoded by NZ_CP035385_1_1532877_1531921.
- NADPH + S-Glutathionyl-L-cysteine => GSH + NADP + L-Cysteine in the cytosol. L-cysteine,glutathione:NADP+ oxidoreductase (disulfide-forming) (EC 1.8.1.9, 1.6.4.5), encoded by NZ_CP035385_1_1532877_1531921.
- 2 H+ + 2 NADPH + Methylselenic acid => 2 H2O + 2 NADP + Methaneselenol in the cytosol. methaneselenol:NADP+ oxidoreductase (EC 1.8.1.9, 1.6.4.5), encoded by NZ_CP035385_1_1532877_1531921.